Nucleotide salvage pathway in Caldibacillus thermoamylovorans
Subsystem of Bacillus_thermoamylovorans (opencobra/cobratoolbox), a genome-scale metabolic model of Caldibacillus thermoamylovorans. It holds 4 reactions and 4 genes.

1. Adenine Phosphoribosyltransferase, EC 2.4.2.7, 2.4.2.8
   Adenine + 5-Phospho-alpha-D-ribose 1-diphosphate -> AMP + Diphosphate  (cytosol)
   Genes: g.239847.CDS.2014

2. Guanine Phosphoribosyltransferase, EC 2.4.2.22, 2.4.2.7, 2.4.2.8
   Guanine + 5-Phospho-alpha-D-ribose 1-diphosphate -> GMP + Diphosphate  (cytosol)
   Genes: g.239847.CDS.743

3. Hypoxanthine Phosphoribosyltransferase (Hypoxanthine), EC 2.4.2.8
   Hypoxanthine + 5-Phospho-alpha-D-ribose 1-diphosphate -> IMP + Diphosphate  (cytosol)
   Genes: g.239847.CDS.743

4. uracil phosphoribosyltransferase, EC 2.4.2.9
   5-Phospho-alpha-D-ribose 1-diphosphate + uracil -> Diphosphate + UMP  (cytosol)
   Genes: (g.239847.CDS.3130 or g.239847.CDS.1195) and g.239847.CDS.1195

Genes: g.239847.CDS.2014, g.239847.CDS.743, g.239847.CDS.3130, g.239847.CDS.1195